A KEGG organism pathway
Organism: Alkalicoccus halolimnae (Prokaryotes > Bacteria > Bacilli > Alkalicoccus) (part 1 of 3)
Genes are placed on KEGG's reference pathway by orthology. The organism may not use every step.

[Reaction sequence 1]
1) Pyruvate <=> (S)-2-Acetolactate. (S)-2-Acetolactate + CO2 <=> 2 Pyruvate (R00226, EC 2.2.1.6). Catalysed by acetolactate synthase I/II/III large subunit: FTX54_002930, ilvB (FTX54_006205); acetolactate synthase I/III small subunit: ilvN (FTX54_006200).
2) (S)-2-Acetolactate <=> 3-Hydroxy-3-methyl-2-oxobutanoic acid (R05071, EC 1.1.1.86). Catalysed by ketol-acid reductoisomerase: ilvC (FTX54_006195).
3) 3-Hydroxy-3-methyl-2-oxobutanoic acid <=> (R)-2,3-Dihydroxy-3-methylbutanoate. (R)-2,3-Dihydroxy-3-methylbutanoate + NADP+ <=> 3-Hydroxy-3-methyl-2-oxobutanoic acid + NADPH + H+ (R04440, EC 1.1.1.86). Catalysed by ketol-acid reductoisomerase: ilvC.
- Alternative to steps 2-3: (S)-2-Acetolactate => (R)-2,3-Dihydroxy-3-methylbutanoate. (R)-2,3-Dihydroxy-3-methylbutanoate + NADP+ <=> (S)-2-Acetolactate + NADPH + H+ (R04439, EC 1.1.1.86). Catalysed by ketol-acid reductoisomerase: ilvC.
4) (R)-2,3-Dihydroxy-3-methylbutanoate <=> 3-Methyl-2-oxobutanoic acid. (R)-2,3-Dihydroxy-3-methylbutanoate <=> 3-Methyl-2-oxobutanoic acid + H2O (R04441, EC 4.2.1.9). Catalysed by dihydroxy-acid dehydratase: ilvD (FTX54_013835).
5) 3-Methyl-2-oxobutanoic acid <=> L-Valine. L-Valine + 2-Oxoglutarate <=> 3-Methyl-2-oxobutanoic acid + L-Glutamate (R01214, EC 2.6.1.42). Catalysed by branched-chain amino acid aminotransferase: ilvE (FTX54_006210), FTX54_008580.
6) New starting compound: 2-Oxobutanoate <=> (S)-2-Aceto-2-hydroxybutanoate. Pyruvate + 2-Oxobutanoate <=> (S)-2-Aceto-2-hydroxybutanoate + CO2 (R08648, EC 2.2.1.6). Catalysed by acetolactate synthase I/II/III large subunit: FTX54_002930, ilvB; acetolactate synthase I/III small subunit: ilvN.
7) (S)-2-Aceto-2-hydroxybutanoate <=> (R)-3-Hydroxy-3-methyl-2-oxopentanoate (R05069, EC 1.1.1.86). Catalysed by ketol-acid reductoisomerase: ilvC.
8) (R)-3-Hydroxy-3-methyl-2-oxopentanoate <=> (R)-2,3-Dihydroxy-3-methylpentanoate. (R)-2,3-Dihydroxy-3-methylpentanoate + NADP+ <=> (R)-3-Hydroxy-3-methyl-2-oxopentanoate + NADPH + H+ (R05068, EC 1.1.1.86). Catalysed by ketol-acid reductoisomerase: ilvC.
9) (R)-2,3-Dihydroxy-3-methylpentanoate <=> (S)-3-Methyl-2-oxopentanoic acid. (R)-2,3-Dihydroxy-3-methylpentanoate <=> (S)-3-Methyl-2-oxopentanoic acid + H2O (R05070, EC 4.2.1.9). Catalysed by dihydroxy-acid dehydratase: ilvD.
10) (S)-3-Methyl-2-oxopentanoic acid <=> L-Isoleucine. L-Isoleucine + 2-Oxoglutarate <=> (S)-3-Methyl-2-oxopentanoic acid + L-Glutamate (R02199, EC 2.6.1.42). Catalysed by branched-chain amino acid aminotransferase: ilvE, FTX54_008580.

[Reaction sequence 2]
1) 5-Phospho-alpha-D-ribose 1-diphosphate <=> 1-(5-Phospho-D-ribosyl)-ATP. 1-(5-Phospho-D-ribosyl)-ATP + Diphosphate <=> ATP + 5-Phospho-alpha-D-ribose 1-diphosphate (R01071, EC 2.4.2.17). Catalysed by ATP phosphoribosyltransferase: hisG (FTX54_014015); ATP phosphoribosyltransferase regulatory subunit: FTX54_014020.
2) 1-(5-Phospho-D-ribosyl)-ATP <=> Phosphoribosyl-AMP. 1-(5-Phospho-D-ribosyl)-ATP + H2O <=> Phosphoribosyl-AMP + Diphosphate (R04035, EC 3.6.1.31). Catalysed by phosphoribosyl-AMP cyclohydrolase / phosphoribosyl-ATP pyrophosphohydrolase: hisIE (FTX54_013985).
3) Phosphoribosyl-AMP <=> 5-(5-Phospho-D-ribosylaminoformimino)-1-(5-phosphoribosyl)-imidazole-4-carboxamide. Phosphoribosyl-AMP + H2O <=> 5-(5-Phospho-D-ribosylaminoformimino)-1-(5-phosphoribosyl)-imidazole-4-carboxamide (R04037, EC 3.5.4.19). Catalysed by phosphoribosyl-AMP cyclohydrolase / phosphoribosyl-ATP pyrophosphohydrolase: hisIE.
4) 5-(5-Phospho-D-ribosylaminoformimino)-1-(5-phosphoribosyl)-imidazole-4-carboxamide <=> N-(5'-Phospho-D-1'-ribulosylformimino)-5-amino-1-(5''-phospho-D-ribosyl)-4-imidazolecarboxamide (R04640, EC 5.3.1.16). Catalysed by phosphoribosylformimino-5-aminoimidazole carboxamide ribotide isomerase: hisA (FTX54_013995).
5) N-(5'-Phospho-D-1'-ribulosylformimino)-5-amino-1-(5''-phospho-D-ribosyl)-4-imidazolecarboxamide <=> D-erythro-1-(Imidazol-4-yl)glycerol 3-phosphate. N-(5'-Phospho-D-1'-ribulosylformimino)-5-amino-1-(5''-phospho-D-ribosyl)-4-imidazolecarboxamide + L-Glutamine <=> D-erythro-1-(Imidazol-4-yl)glycerol 3-phosphate + 1-(5'-Phosphoribosyl)-5-amino-4-imidazolecarboxamide + L-Glutamate (R04558, EC 4.3.2.10). Catalysed by imidazole glycerol-phosphate synthase subunit HisF: hisF (FTX54_013990); imidazole glycerol-phosphate synthase subunit HisH: hisH (FTX54_014000).
6) D-erythro-1-(Imidazol-4-yl)glycerol 3-phosphate <=> 3-(Imidazol-4-yl)-2-oxopropyl phosphate. D-erythro-1-(Imidazol-4-yl)glycerol 3-phosphate <=> 3-(Imidazol-4-yl)-2-oxopropyl phosphate + H2O (R03457, EC 4.2.1.19). Catalysed by imidazoleglycerol-phosphate dehydratase: hisB (FTX54_014005).
7) 3-(Imidazol-4-yl)-2-oxopropyl phosphate <=> L-Histidinol phosphate. L-Histidinol phosphate + 2-Oxoglutarate <=> 3-(Imidazol-4-yl)-2-oxopropyl phosphate + L-Glutamate (R03243, EC 2.6.1.9). Catalysed by histidinol-phosphate aminotransferase: hisC (FTX54_008045).
8) L-Histidinol phosphate <=> L-Histidinol. L-Histidinol phosphate + H2O <=> L-Histidinol + Orthophosphate (R03013, EC 3.1.3.15). Catalysed by histidinol-phosphatase (PHP family): hisJ (FTX54_012900).
9) L-Histidinol <=> L-Histidinal. L-Histidinol + NAD+ <=> L-Histidinal + NADH + H+ (R03012, EC 1.1.1.23). Catalysed by histidinol dehydrogenase: hisD (FTX54_014010).
10) L-Histidinal <=> L-Histidine. L-Histidinal + H2O + NAD+ <=> L-Histidine + NADH + H+ (R01163, EC 1.1.1.23). Catalysed by histidinol dehydrogenase: hisD.

[Reaction sequence 3]
1) D-Glyceraldehyde 3-phosphate + Pyruvate <=> 1-Deoxy-D-xylulose 5-phosphate. Pyruvate + D-Glyceraldehyde 3-phosphate <=> 1-Deoxy-D-xylulose 5-phosphate + CO2 (R05636, EC 2.2.1.7). Catalysed by 1-deoxy-D-xylulose-5-phosphate synthase: dxs (FTX54_007440).
2) 1-Deoxy-D-xylulose 5-phosphate <=> 2-C-Methyl-D-erythritol 4-phosphate. 2-C-Methyl-D-erythritol 4-phosphate + NADP+ <=> 1-Deoxy-D-xylulose 5-phosphate + NADPH + H+ (R05688, EC 1.1.1.267). Catalysed by 1-deoxy-D-xylulose-5-phosphate reductoisomerase: dxr (FTX54_009290).
3) 2-C-Methyl-D-erythritol 4-phosphate <=> 4-(Cytidine 5'-diphospho)-2-C-methyl-D-erythritol. 2-C-Methyl-D-erythritol 4-phosphate + CTP <=> 4-(Cytidine 5'-diphospho)-2-C-methyl-D-erythritol + Diphosphate (R05633, EC 2.7.7.60). Catalysed by 2-C-methyl-D-erythritol 4-phosphate cytidylyltransferase: ispD (FTX54_000540).
4) 4-(Cytidine 5'-diphospho)-2-C-methyl-D-erythritol <=> 2-Phospho-4-(cytidine 5'-diphospho)-2-C-methyl-D-erythritol. 4-(Cytidine 5'-diphospho)-2-C-methyl-D-erythritol + ATP <=> 2-Phospho-4-(cytidine 5'-diphospho)-2-C-methyl-D-erythritol + ADP (R05634, EC 2.7.1.148). Catalysed by 4-diphosphocytidyl-2-C-methyl-D-erythritol kinase: ispE (FTX54_000240).
5) 2-Phospho-4-(cytidine 5'-diphospho)-2-C-methyl-D-erythritol <=> 2-C-Methyl-D-erythritol 2,4-cyclodiphosphate. 2-Phospho-4-(cytidine 5'-diphospho)-2-C-methyl-D-erythritol <=> 2-C-Methyl-D-erythritol 2,4-cyclodiphosphate + CMP (R05637, EC 4.6.1.12). Catalysed by 2-C-methyl-D-erythritol 2,4-cyclodiphosphate synthase: ispF (FTX54_000545).
6) 2-C-Methyl-D-erythritol 2,4-cyclodiphosphate <=> 1-Hydroxy-2-methyl-2-butenyl 4-diphosphate. 2-C-Methyl-D-erythritol 2,4-cyclodiphosphate + 2 Reduced ferredoxin <=> 1-Hydroxy-2-methyl-2-butenyl 4-diphosphate + H2O + 2 Oxidized ferredoxin (R08689, EC 1.17.7.1). Catalysed by (E)-4-hydroxy-3-methylbut-2-enyl-diphosphate synthase: ispG (FTX54_007140). Alternatively: 1-Hydroxy-2-methyl-2-butenyl 4-diphosphate + H2O + Oxidized flavodoxin <=> 2-C-Methyl-D-erythritol 2,4-cyclodiphosphate + Reduced flavodoxin (R10859, EC 1.17.7.3). Catalysed by (E)-4-hydroxy-3-methylbut-2-enyl-diphosphate synthase: ispG.
7) 1-Hydroxy-2-methyl-2-butenyl 4-diphosphate <=> Isopentenyl diphosphate. 1-Hydroxy-2-methyl-2-butenyl 4-diphosphate + 2 Reduced ferredoxin + 2 H+ <=> Isopentenyl diphosphate + 2 Oxidized ferredoxin + H2O (R05884, EC 1.17.7.4). Catalysed by 4-hydroxy-3-methylbut-2-en-1-yl diphosphate reductase: FTX54_007075.
8) Isopentenyl diphosphate <=> Dimethylallyl diphosphate (R01123, EC 5.3.3.2). Catalysed by isopentenyl-diphosphate Delta-isomerase: fni (FTX54_007930).

[Reaction sequence 4 (genes listed for only part of it)]
1) GTP <=> 2,5-Diamino-6-(5-phospho-D-ribosylamino)pyrimidin-4(3H)-one. GTP + 4 H2O <=> Formate + 2,5-Diamino-6-(5-phospho-D-ribosylamino)pyrimidin-4(3H)-one + 2 Orthophosphate (R00425, EC 3.5.4.25). Catalysed by 3,4-dihydroxy 2-butanone 4-phosphate synthase / GTP cyclohydrolase II: FTX54_007760.
2) 2,5-Diamino-6-(5-phospho-D-ribosylamino)pyrimidin-4(3H)-one <=> 5-Amino-6-(5'-phosphoribosylamino)uracil. 2,5-Diamino-6-(5-phospho-D-ribosylamino)pyrimidin-4(3H)-one + H2O <=> 5-Amino-6-(5'-phosphoribosylamino)uracil + Ammonia (R03459, EC 3.5.4.26). Catalysed by diaminohydroxyphosphoribosylaminopyrimidine deaminase / 5-amino-6-(5-phosphoribosylamino)uracil reductase: ribD (FTX54_007750).
3) 5-Amino-6-(5'-phosphoribosylamino)uracil <=> 5-Amino-6-(5'-phospho-D-ribitylamino)uracil. 5-Amino-6-(5'-phospho-D-ribitylamino)uracil + NADP+ <=> 5-Amino-6-(5'-phosphoribosylamino)uracil + NADPH + H+ (R03458, EC 1.1.1.193). Catalysed by diaminohydroxyphosphoribosylaminopyrimidine deaminase / 5-amino-6-(5-phosphoribosylamino)uracil reductase: ribD.
4) 5-Amino-6-(5'-phospho-D-ribitylamino)uracil <=> 5-Amino-6-(1-D-ribitylamino)uracil. Reaction R07280. No gene is listed for this step.
5) New starting compound: D-Ribulose 5-phosphate <=> L-3,4-Dihydroxybutan-2-one 4-phosphate. D-Ribulose 5-phosphate <=> L-3,4-Dihydroxybutan-2-one 4-phosphate + Formate (R07281, EC 4.1.99.12). Catalysed by 3,4-dihydroxy 2-butanone 4-phosphate synthase / GTP cyclohydrolase II: FTX54_007760.
6) 5-Amino-6-(1-D-ribitylamino)uracil + L-3,4-Dihydroxybutan-2-one 4-phosphate <=> 6,7-Dimethyl-8-(D-ribityl)lumazine. 5-Amino-6-(1-D-ribitylamino)uracil + L-3,4-Dihydroxybutan-2-one 4-phosphate <=> 6,7-Dimethyl-8-(D-ribityl)lumazine + 2 H2O + Orthophosphate (R04457, EC 2.5.1.78). Catalysed by 6,7-dimethyl-8-ribityllumazine synthase: ribE (FTX54_007765).
7) 6,7-Dimethyl-8-(D-ribityl)lumazine <=> Riboflavin. 2 6,7-Dimethyl-8-(D-ribityl)lumazine <=> Riboflavin + 5-Amino-6-(1-D-ribitylamino)uracil (R00066, EC 2.5.1.9). Catalysed by riboflavin synthase: ribE (FTX54_007755).
8) Riboflavin <=> FMN. ATP + Riboflavin <=> ADP + FMN (R00549, EC 2.7.1.26). Catalysed by riboflavin kinase / FMN adenylyltransferase: FTX54_009230.
9) FMN <=> FAD. ATP + FMN <=> Diphosphate + FAD (R00161, EC 2.7.7.2). Catalysed by riboflavin kinase / FMN adenylyltransferase: FTX54_009230.

[Reaction sequence 5]
1) L-Glutamyl-tRNA(Glu) <=> (S)-4-Amino-5-oxopentanoate. L-Glutamyl-tRNA(Glu) + NADPH + H+ <=> (S)-4-Amino-5-oxopentanoate + tRNA(Glu) + NADP+ (R04109, EC 1.2.1.70). Catalysed by glutamyl-tRNA reductase: hemA (FTX54_012400).
2) (S)-4-Amino-5-oxopentanoate <=> 5-Aminolevulinate. 5-Aminolevulinate <=> (S)-4-Amino-5-oxopentanoate (R02272, EC 5.4.3.8). Catalysed by glutamate-1-semialdehyde 2,1-aminomutase: FTX54_005900, FTX54_010540, hemL (FTX54_012375).
3) 5-Aminolevulinate <=> Porphobilinogen. 2 5-Aminolevulinate <=> Porphobilinogen + 2 H2O (R00036, EC 4.2.1.24). Catalysed by porphobilinogen synthase: hemB (FTX54_012380).
4) Porphobilinogen <=> Hydroxymethylbilane. 4 Porphobilinogen + H2O <=> Hydroxymethylbilane + 4 Ammonia (R00084, EC 2.5.1.61). Catalysed by hydroxymethylbilane synthase: hemC (FTX54_012390).
5) Hydroxymethylbilane <=> Uroporphyrinogen III. Hydroxymethylbilane <=> Uroporphyrinogen III + H2O (R03165, EC 4.2.1.75). Catalysed by uroporphyrinogen-III synthase: FTX54_012385, FTX54_016430; uroporphyrinogen III methyltransferase / synthase: cobA (FTX54_004460).
6) Uroporphyrinogen III <=> Precorrin 2. 2 S-Adenosyl-L-methionine + Uroporphyrinogen III <=> 2 S-Adenosyl-L-homocysteine + Precorrin 2 (R03194, EC 2.1.1.107). Catalysed by uroporphyrin-III C-methyltransferase: cobA (FTX54_001625), cobA (FTX54_016440); uroporphyrinogen III methyltransferase / synthase: cobA.
7) Precorrin 2 <=> Sirohydrochlorin. Precorrin 2 + NAD+ <=> Sirohydrochlorin + NADH + H+ (R03947, EC 1.3.1.76). Catalysed by precorrin-2 dehydrogenase: FTX54_016415.
8) Sirohydrochlorin <=> Siroheme. Siroheme + 2 H+ <=> Fe2+ + Sirohydrochlorin (R02864, EC 4.99.1.4). Catalysed by sirohydrochlorin ferrochelatase: FTX54_016435.

[Reaction sequence 6]
1) Phosphoenolpyruvate + D-Erythrose 4-phosphate <=> 2-Dehydro-3-deoxy-D-arabino-heptonate 7-phosphate. Phosphoenolpyruvate + D-Erythrose 4-phosphate + H2O <=> 2-Dehydro-3-deoxy-D-arabino-heptonate 7-phosphate + Orthophosphate (R01826, EC 2.5.1.54). Catalysed by 3-deoxy-7-phosphoheptulonate synthase / chorismate mutase: FTX54_012960.
2) 2-Dehydro-3-deoxy-D-arabino-heptonate 7-phosphate <=> 3-Dehydroquinate. 2-Dehydro-3-deoxy-D-arabino-heptonate 7-phosphate <=> 3-Dehydroquinate + Orthophosphate (R03083, EC 4.2.3.4). Catalysed by 3-dehydroquinate synthase: aroB (FTX54_008010).
3) 3-Dehydroquinate <=> 3-Dehydroshikimate. 3-Dehydroquinate <=> 3-Dehydroshikimate + H2O (R03084, EC 4.2.1.10). Catalysed by 3-dehydroquinate dehydratase II: aroQ (FTX54_001100).
4) 3-Dehydroshikimate <=> Shikimate. Shikimate + NADP+ <=> 3-Dehydroshikimate + NADPH + H+ (R02413, EC 1.1.1.25). Catalysed by shikimate dehydrogenase: aroE (FTX54_006850).
5) Shikimate <=> Shikimate 3-phosphate. ATP + Shikimate <=> ADP + Shikimate 3-phosphate (R02412, EC 2.7.1.71). Catalysed by shikimate kinase: FTX54_001105.
6) Shikimate 3-phosphate <=> 5-O-(1-Carboxyvinyl)-3-phosphoshikimate. Phosphoenolpyruvate + Shikimate 3-phosphate <=> Orthophosphate + 5-O-(1-Carboxyvinyl)-3-phosphoshikimate (R03460, EC 2.5.1.19). Catalysed by 3-phosphoshikimate 1-carboxyvinyltransferase: aroA (FTX54_008055).
7) 5-O-(1-Carboxyvinyl)-3-phosphoshikimate <=> Chorismate. 5-O-(1-Carboxyvinyl)-3-phosphoshikimate <=> Chorismate + Orthophosphate (R01714, EC 4.2.3.5). Catalysed by chorismate synthase: aroC (FTX54_008005).

[Reaction sequence 7]
1) Acetyl-CoA + Oxaloacetate <=> Citrate. Citrate + CoA <=> Acetyl-CoA + H2O + Oxaloacetate (R00351, EC 2.3.3.1, 2.3.3.5). Catalysed by citrate synthase: FTX54_011435; 2-methylcitrate synthase: citZ (FTX54_012755).
2) Citrate <=> cis-Aconitate. Citrate <=> cis-Aconitate + H2O (R01325, EC 4.2.1.3). Catalysed by aconitate hydratase A / 2-methylisocitrate dehydratase: acnA (FTX54_008960), FTX54_010545.
3) cis-Aconitate <=> Isocitrate. Isocitrate <=> cis-Aconitate + H2O (R01900, EC 4.2.1.3). Catalysed by aconitate hydratase A / 2-methylisocitrate dehydratase: acnA, FTX54_010545.
4) Isocitrate <=> Glyoxylate. Isocitrate <=> Succinate + Glyoxylate (R00479, EC 4.1.3.1). Catalysed by isocitrate/methylisocitrate lyase: aceA (FTX54_015825).
5) Acetyl-CoA + Glyoxylate <=> (S)-Malate. (S)-Malate + CoA <=> Acetyl-CoA + H2O + Glyoxylate (R00472, EC 2.3.3.9). Catalysed by malate synthase: FTX54_015835.
6) (S)-Malate <=> Oxaloacetate. (S)-Malate + NAD+ <=> Oxaloacetate + NADH + H+ (R00342, EC 1.1.1.37). Catalysed by malate dehydrogenase: mdh (FTX54_012745).

[Reaction sequence 8]
1) L-Aspartate <=> 4-Phospho-L-aspartate. ATP + L-Aspartate <=> ADP + 4-Phospho-L-aspartate (R00480, EC 2.7.2.4). Catalysed by aspartate kinase: dapG (FTX54_009205), FTX54_012530, FTX54_016150.
2) 4-Phospho-L-aspartate <=> L-Aspartate 4-semialdehyde. L-Aspartate 4-semialdehyde + Orthophosphate + NADP+ <=> 4-Phospho-L-aspartate + NADPH + H+ (R02291, EC 1.2.1.11). Catalysed by aspartate-semialdehyde dehydrogenase: asd (FTX54_009210).
3) L-Aspartate 4-semialdehyde <=> L-Homoserine. L-Homoserine + NAD+ <=> L-Aspartate 4-semialdehyde + NADH + H+ (R01773, EC 1.1.1.3). Catalysed by homoserine dehydrogenase: FTX54_013340, FTX54_013830, FTX54_016075. Alternatively: L-Homoserine + NADP+ <=> L-Aspartate 4-semialdehyde + NADPH + H+ (R01775, EC 1.1.1.3). Catalysed by homoserine dehydrogenase: FTX54_013340, FTX54_013830, FTX54_016075.
4) L-Homoserine <=> O-Phospho-L-homoserine. ATP + L-Homoserine <=> ADP + O-Phospho-L-homoserine (R01771, EC 2.7.1.39). Catalysed by homoserine kinase: thrB (FTX54_016085).
5) O-Phospho-L-homoserine <=> L-Threonine. O-Phospho-L-homoserine + H2O <=> L-Threonine + Orthophosphate (R01466, EC 4.2.3.1). Catalysed by threonine synthase: thrC (FTX54_016080).

[Reaction sequence 9]
1) L-Valine <=> 3-Methyl-2-oxobutanoic acid. Reaction R01214 (ilvE, FTX54_008580), as in step 5 of reaction sequence 1.
2) 3-Methyl-2-oxobutanoic acid <=> 2-Dehydropantoate. 5,10-Methylenetetrahydrofolate + 3-Methyl-2-oxobutanoic acid + H2O <=> Tetrahydrofolate + 2-Dehydropantoate (R01226, EC 2.1.2.11). Catalysed by 3-methyl-2-oxobutanoate hydroxymethyltransferase: panB (FTX54_008140).
3) 2-Dehydropantoate <=> (R)-Pantoate. (R)-Pantoate + NADP+ <=> 2-Dehydropantoate + NADPH + H+ (R02472, EC 1.1.1.169). Catalysed by 2-dehydropantoate 2-reductase: FTX54_009800.
4) New starting compound: L-Aspartate <=> beta-Alanine. L-Aspartate <=> beta-Alanine + CO2 (R00489, EC 4.1.1.11). Catalysed by aspartate 1-decarboxylase: panD (FTX54_008150).
5) (R)-Pantoate + beta-Alanine <=> Pantothenate. ATP + (R)-Pantoate + beta-Alanine <=> AMP + Diphosphate + Pantothenate (R02473, EC 6.3.2.1). Catalysed by pantoate--beta-alanine ligase: panC (FTX54_008145).

[Reaction sequence 10]
1) 3-Methyl-2-oxobutanoic acid + Acetyl-CoA <=> alpha-Isopropylmalate. alpha-Isopropylmalate + CoA <=> Acetyl-CoA + 3-Methyl-2-oxobutanoic acid + H2O (R01213, EC 2.3.3.13). Catalysed by 2-isopropylmalate synthase: FTX54_006190.
2) alpha-Isopropylmalate <=> (2R,3S)-3-Isopropylmalate. alpha-Isopropylmalate <=> 2-Isopropylmaleate + H2O (R03968, EC 4.2.1.33). Catalysed by 3-isopropylmalate/(R)-2-methylmalate dehydratase large subunit: leuC (FTX54_006180); 3-isopropylmalate/(R)-2-methylmalate dehydratase small subunit: leuD (FTX54_006175). Then: (2R,3S)-3-Isopropylmalate <=> 2-Isopropylmaleate + H2O (R04001, EC 4.2.1.33). Catalysed by 3-isopropylmalate/(R)-2-methylmalate dehydratase large subunit: leuC; 3-isopropylmalate/(R)-2-methylmalate dehydratase small subunit: leuD.
3) (2R,3S)-3-Isopropylmalate => 4-Methyl-2-oxopentanoate. (2R,3S)-3-Isopropylmalate + NAD+ <=> (2S)-2-Isopropyl-3-oxosuccinate + NADH + H+ (R04426, EC 1.1.1.85). Catalysed by 3-isopropylmalate dehydrogenase: leuB (FTX54_006185). Then: 4-Methyl-2-oxopentanoate + CO2 <=> (2S)-2-Isopropyl-3-oxosuccinate (R01652). Non-enzymatic.

[Reaction sequence 11]
1) Dimethylallyl diphosphate + Isopentenyl diphosphate <=> Geranyl diphosphate. Dimethylallyl diphosphate + Isopentenyl diphosphate <=> Diphosphate + Geranyl diphosphate (R01658, EC 2.5.1.1). Catalysed by geranylgeranyl diphosphate synthase, type II: FTX54_007430.
2) Geranyl diphosphate + Isopentenyl diphosphate <=> trans,trans-Farnesyl diphosphate. Geranyl diphosphate + Isopentenyl diphosphate <=> Diphosphate + trans,trans-Farnesyl diphosphate (R02003, EC 2.5.1.10). Catalysed by geranylgeranyl diphosphate synthase, type II: FTX54_007430.
3) trans,trans-Farnesyl diphosphate + Isopentenyl diphosphate <=> Geranylgeranyl diphosphate. trans,trans-Farnesyl diphosphate + Isopentenyl diphosphate <=> Diphosphate + Geranylgeranyl diphosphate (R02061, EC 2.5.1.29). Catalysed by geranylgeranyl diphosphate synthase, type II: FTX54_007430.

[Reaction sequence 12]
1) L-Serine <=> O-Acetyl-L-serine. L-Serine + Acetyl-CoA <=> O-Acetyl-L-serine + CoA (R00586, EC 2.3.1.30). Catalysed by serine O-acetyltransferase: epsC (FTX54_000555).
2) O-Acetyl-L-serine + Hydrogen sulfide <=> L-Cysteine. O-Acetyl-L-serine + Hydrogen sulfide <=> L-Cysteine + Acetate (R00897, EC 2.5.1.47). Catalysed by cysteine synthase: cysK (FTX54_000370), cysK (FTX54_013125).

[Reaction sequence 13 (genes listed for only part of it)]
1) L-Glutamate <=> L-Glutamyl-tRNA(Glu). Reaction R05578. No gene is listed for this step.
2) L-Glutamyl-tRNA(Glu) <=> (S)-4-Amino-5-oxopentanoate. Reaction R04109 (hemA), as in step 1 of reaction sequence 5.
3) (S)-4-Amino-5-oxopentanoate <=> 5-Aminolevulinate. Reaction R02272 (FTX54_005900, FTX54_010540, hemL), as in step 2 of reaction sequence 5.
4) 5-Aminolevulinate <=> Porphobilinogen. Reaction R00036 (hemB), as in step 3 of reaction sequence 5.
5) Porphobilinogen <=> Hydroxymethylbilane. Reaction R00084 (hemC), as in step 4 of reaction sequence 5.
6) Hydroxymethylbilane <=> Uroporphyrinogen III. Reaction R03165 (FTX54_012385, FTX54_016430, cobA), as in step 5 of reaction sequence 5.
7) Uroporphyrinogen III <=> Coproporphyrinogen III. Uroporphyrinogen III <=> Coproporphyrinogen III + 4 CO2 (R03197, EC 4.1.1.37). Catalysed by uroporphyrinogen decarboxylase: hemE (FTX54_006525).
8) Coproporphyrinogen III <=> Protoporphyrinogen IX. Coproporphyrinogen III + 2 S-Adenosyl-L-methionine <=> Protoporphyrinogen IX + 2 CO2 + 2 L-Methionine + 2 5'-Deoxyadenosine (R06895, EC 1.3.98.3). Catalysed by oxygen-independent coproporphyrinogen III oxidase: hemW (FTX54_006915).
9) Protoporphyrinogen IX <=> Protoporphyrin. Protoporphyrinogen IX + 3 Oxygen <=> Protoporphyrin + 3 Hydrogen peroxide (R03222, EC 1.3.3.4). Catalysed by protoporphyrinogen/coproporphyrinogen III oxidase: hemY (FTX54_006535).
10) Protoporphyrin <=> Heme. Protoporphyrin + Fe2+ <=> Heme + 2 H+ (R00310, EC 4.98.1.1). Catalysed by protoporphyrin/coproporphyrin ferrochelatase: hemH (FTX54_006530).

[Reaction sequence 14 (genes listed for only part of it)]
1) L-Aspartate <=> 4-Phospho-L-aspartate. Reaction R00480 (dapG, FTX54_012530, FTX54_016150), as in step 1 of reaction sequence 8.
2) 4-Phospho-L-aspartate <=> L-Aspartate 4-semialdehyde. Reaction R02291 (asd), as in step 2 of reaction sequence 8.
3) L-Aspartate 4-semialdehyde <=> (2S,4S)-4-Hydroxy-2,3,4,5-tetrahydrodipicolinate. L-Aspartate 4-semialdehyde + Pyruvate <=> (2S,4S)-4-Hydroxy-2,3,4,5-tetrahydrodipicolinate + H2O (R10147, EC 4.3.3.7). Catalysed by 4-hydroxy-tetrahydrodipicolinate synthase: dapA (FTX54_008445), dapA (FTX54_009200).
4) (2S,4S)-4-Hydroxy-2,3,4,5-tetrahydrodipicolinate <=> 2,3,4,5-Tetrahydrodipicolinate. 2,3,4,5-Tetrahydrodipicolinate + NAD+ + H2O <=> (2S,4S)-4-Hydroxy-2,3,4,5-tetrahydrodipicolinate + NADH + H+ (R04198, EC 1.17.1.8). Catalysed by 4-hydroxy-tetrahydrodipicolinate reductase: dapB (FTX54_008110). Alternatively: 2,3,4,5-Tetrahydrodipicolinate + NADP+ + H2O <=> (2S,4S)-4-Hydroxy-2,3,4,5-tetrahydrodipicolinate + NADPH + H+ (R04199, EC 1.17.1.8). Catalysed by 4-hydroxy-tetrahydrodipicolinate reductase: dapB.
5) 2,3,4,5-Tetrahydrodipicolinate <=> LL-2,6-Diaminoheptanedioate. Reaction R07613. No gene is listed for this step.
6) LL-2,6-Diaminoheptanedioate <=> meso-2,6-Diaminoheptanedioate (R02735, EC 5.1.1.7). Catalysed by diaminopimelate epimerase: dapF (FTX54_006775).
7) meso-2,6-Diaminoheptanedioate <=> L-Lysine. meso-2,6-Diaminoheptanedioate <=> L-Lysine + CO2 (R00451, EC 4.1.1.20). Catalysed by diaminopimelate decarboxylase: lysA (FTX54_007740).

[Reaction sequence 15 (genes listed for only part of it)]
1) Ammonia <=> L-Glutamine. ATP + L-Glutamate + Ammonia <=> ADP + Orthophosphate + L-Glutamine (R00253, EC 6.3.1.2). Catalysed by glutamine synthetase: glnA (FTX54_009065).
2) L-Glutamine <=> Carbamoyl phosphate. 2 ATP + L-Glutamine + HCO3- + H2O <=> 2 ADP + Orthophosphate + L-Glutamate + Carbamoyl phosphate (R00575, EC 6.3.5.5). Catalysed by carbamoyl-phosphate synthase large subunit: carB (FTX54_008560), carB (FTX54_009670), FTX54_010815, FTX54_013220; carbamoyl-phosphate synthase small subunit: FTX54_008555, FTX54_009675.
3) Carbamoyl phosphate <=> L-Citrulline. Carbamoyl phosphate + L-Ornithine <=> Orthophosphate + L-Citrulline (R01398, EC 2.1.3.3). Catalysed by ornithine carbamoyltransferase: argF (FTX54_008565).
4) L-Citrulline <=> N-(L-Arginino)succinate. ATP + L-Citrulline + L-Aspartate <=> AMP + Diphosphate + N-(L-Arginino)succinate (R01954, EC 6.3.4.5). Catalysed by argininosuccinate synthase: FTX54_008570.
5) N-(L-Arginino)succinate <=> L-Arginine. N-(L-Arginino)succinate <=> Fumarate + L-Arginine (R01086, EC 4.3.2.1). Catalysed by argininosuccinate lyase: argH (FTX54_008575).
6) L-Arginine <=> CO2 + Ammonia. Reaction R13308. No gene is listed for this step.

[Reaction sequence 16]
1) Chorismate <=> Prephenate (R01715, EC 5.4.99.5). Catalysed by chorismate mutase: aroH (FTX54_008015); chorismate mutase: FTX54_006555; 3-deoxy-7-phosphoheptulonate synthase / chorismate mutase: FTX54_012960.
2) Prephenate <=> Phenylpyruvate. Prephenate <=> Phenylpyruvate + H2O + CO2 (R01373, EC 4.2.1.51). Catalysed by prephenate dehydratase: pheA (FTX54_006560).
3) Phenylpyruvate <=> L-Phenylalanine. L-Phenylalanine + 2-Oxoglutarate <=> Phenylpyruvate + L-Glutamate (R00694, EC 2.6.1.1, 2.6.1.9). Catalysed by aspartate aminotransferase: FTX54_008175; histidinol-phosphate aminotransferase: hisC.

[Reaction sequence 17 (genes listed for only part of it)]
1) D-Glucose 1-phosphate <=> ADP-glucose. ATP + D-Glucose 1-phosphate <=> Diphosphate + ADP-glucose (R00948, EC 2.7.7.27). Catalysed by glucose-1-phosphate adenylyltransferase: FTX54_013090, glgD (FTX54_013095).
2) ADP-glucose <=> Amylose. ADP-glucose + Amylose <=> ADP + Amylose (R02421, EC 2.4.1.21). Catalysed by starch synthase: glgA (FTX54_013100).
3) Amylose <=> Starch (R02110, EC 2.4.1.18). Catalysed by 1,4-alpha-glucan branching enzyme: glgB (FTX54_013085).
4) Starch <=> Maltodextrin. Reaction R11261. No gene is listed for this step.

This pathway is Biosynthesis of secondary metabolites - Alkalicoccus halolimnae.
KEGG pathway ahal01110
Class: Pathway map
